Path2Models BMID000000142167: Pentose and glucuronate interconversions
Organism: Crinalium epipsammum PCC 9333
4 reactions and 4 genes.
The model assigns no subsystems; reactions are grouped by the KEGG pathway of their KEGG reaction, so a group may be only a fragment of its pathway. Arrows are two-way because the pipeline did not curate directions.

reaction | equation | compartment | EC | gene rule | PMID
MNXR4653_i: D-Ribulose-5-phosphate 3-epimerase | D-xylulose 5-phosphate(2-) <-> D-ribulose 5-phosphate(2-) | intracellular | 5.1.3.1 | Cri9333_4537 | -
MNXR35620_i: ATP:D-xylulose 5-phosphotransferase | H(+) + D-xylulose 5-phosphate(2-) + ADP <-> ATP + D-Xylulose | intracellular | 2.7.1.17 | Cri9333_4493 | -
MNXR37123_i: UTP:alpha-D-glucose-1-phosphate uridylyltransferase | H(+) + diphosphate(3-) + UDP-D-glucose(2-) <-> H(+) + UTP (3-) + alpha-D-glucose 1-phosphate(2-) | intracellular | 2.7.7.9 | Cri9333_2669 | -
MNXR24865_i: UDP-glucose:NAD+ 6-oxidoreductase | H2O + UDP-D-glucose(2-) + 2 NAD(+) <-> 3 H(+) + 2 NADH(2-) + UDP-alpha-D-glucuronate(3-) | intracellular | 1.1.1.22 | Cri9333_0988 | -

Genes: Cri9333_4537, Cri9333_4493, Cri9333_2669, Cri9333_0988